Pathway: Pentose phosphate pathway - Vibrio sp. J383
KEGG pathway viz00030
Organism: Vibrio sp. J383 (Prokaryotes > Bacteria > other Gammaproteobacteria > Vibrio)
The steps and any description are KEGG's general ones. This genome's genes are matched to them by orthology.
Only part of this genome's gene assignments is listed here.
Class: Metabolism > Carbohydrate metabolism

The pentose phosphate pathway is a process of glucose turnover that produces NADPH as reducing equivalents and pentoses as essential parts of nucleotides. There are two different phases in the pathway. One is irreversible oxidative phase in which glucose-6P is converted to ribulose-5P by oxidative decarboxylation, and NADPH is generated. The other is reversible non-oxidative phase in which phosphorylated sugars are interconverted to generate xylulose-5P, ribulose-5P, and ribose-5P. Phosphoribosyl pyrophosphate (PRPP) formed from ribose-5P is an activated compound used in the biosynthesis of histidine and purine/pyrimidine nucleotides. This pathway map also shows the Entner-Doudoroff pathway where 6-P-gluconate is dehydrated and then cleaved into pyruvate and glyceraldehyde-3P.

Pentose phosphate pathway, oxidative phase, glucose-6P => ribulose-5P (module M00006, complete in this genome):
(1) beta-D-Glucose 6-phosphate => D-Glucono-1,5-lactone 6-phosphate. beta-D-Glucose 6-phosphate + NADP+ <=> D-Glucono-1,5-lactone 6-phosphate + NADPH + H+ (R02736, EC 1.1.1.363, 1.1.1.49). Catalysed by glucose-6-phosphate 1-dehydrogenase: zwf (M4S28_10605). Alternatively: beta-D-Glucose 6-phosphate + NAD+ <=> D-Glucono-1,5-lactone 6-phosphate + NADH + H+ (R10907, EC 1.1.1.363). Catalysed by glucose-6-phosphate 1-dehydrogenase: zwf.
(2) D-Glucono-1,5-lactone 6-phosphate => 6-Phospho-D-gluconate. D-Glucono-1,5-lactone 6-phosphate + H2O <=> 6-Phospho-D-gluconate (R02035, EC 3.1.1.31). Catalysed by 6-phosphogluconolactonase: pgl (M4S28_10600).
(3) 6-Phospho-D-gluconate => D-Ribulose 5-phosphate. 6-Phospho-D-gluconate + NADP+ <=> D-Ribulose 5-phosphate + CO2 + NADPH + H+ (R01528, EC 1.1.1.44). Catalysed by 6-phosphogluconate dehydrogenase: gnd (M4S28_10595), gndA (M4S28_24910). Alternatively: 6-Phospho-D-gluconate + NAD+ <=> D-Ribulose 5-phosphate + CO2 + NADH + H+ (R10221, EC 1.1.1.343). Catalysed by 6-phosphogluconate dehydrogenase: gnd, gndA.

Pentose phosphate pathway, non-oxidative phase, fructose-6P => ribose-5P (module M00007, complete in this genome):
(1) D-Fructose 6-phosphate + D-Glyceraldehyde 3-phosphate <=> D-Erythrose 4-phosphate + D-Xylulose 5-phosphate (R01067, EC 2.2.1.1). Catalysed by transketolase: tkt (M4S28_15215), tkt (M4S28_21480).
(2) D-Erythrose 4-phosphate + D-Fructose 6-phosphate <=> Sedoheptulose 7-phosphate + D-Glyceraldehyde 3-phosphate. Sedoheptulose 7-phosphate + D-Glyceraldehyde 3-phosphate <=> D-Erythrose 4-phosphate + D-Fructose 6-phosphate (R08575, EC 2.2.1.2). Catalysed by transaldolase: tal (M4S28_21485).
(3) Sedoheptulose 7-phosphate + D-Glyceraldehyde 3-phosphate <=> D-Ribose 5-phosphate + D-Xylulose 5-phosphate (R01641, EC 2.2.1.1). Catalysed by transketolase: tkt.
(4) D-Xylulose 5-phosphate <=> D-Ribulose 5-phosphate. Reaction R01529.
(5) D-Ribulose 5-phosphate <=> D-Ribose 5-phosphate. D-Ribose 5-phosphate <=> D-Ribulose 5-phosphate (R01056, EC 5.3.1.6). Catalysed by ribose 5-phosphate isomerase A: rpiA (M4S28_15165).

Pentose phosphate pathway (Pentose phosphate cycle) (module M00004, partly present):
(1) beta-D-Glucose 6-phosphate => D-Glucono-1,5-lactone 6-phosphate. Reaction R02736 (zwf), as in step 1 of module M00006. Alternatively: Reaction R10907 (zwf), as in step 1 of module M00006.
(2) D-Glucono-1,5-lactone 6-phosphate => 6-Phospho-D-gluconate. Reaction R02035 (pgl), as in step 2 of module M00006.
(3) 6-Phospho-D-gluconate => D-Ribulose 5-phosphate. Reaction R01528 (gnd, gndA), as in step 3 of module M00006. Alternatively: Reaction R10221 (gnd, gndA), as in step 3 of module M00006.
(4) D-Ribulose 5-phosphate <=> D-Xylulose 5-phosphate. Reaction R01529.
(5) From the product of step 3: D-Ribulose 5-phosphate <=> D-Ribose 5-phosphate. Reaction R01056 (rpiA), as in step 5 of module M00007.
(6) D-Ribose 5-phosphate + D-Xylulose 5-phosphate <=> Sedoheptulose 7-phosphate + D-Glyceraldehyde 3-phosphate. Reaction R01641 (tkt), as in step 3 of module M00007.
(7) Sedoheptulose 7-phosphate + D-Glyceraldehyde 3-phosphate <=> D-Erythrose 4-phosphate + D-Fructose 6-phosphate. Reaction R08575 (tal), as in step 2 of module M00007.
(8) D-Erythrose 4-phosphate + D-Xylulose 5-phosphate <=> D-Fructose 6-phosphate + D-Glyceraldehyde 3-phosphate. Reaction R01067 (tkt), as in step 1 of module M00007.
(9) D-Fructose 6-phosphate <=> alpha-D-Glucose 6-phosphate. alpha-D-Glucose 6-phosphate <=> D-Fructose 6-phosphate (R13199, EC 5.3.1.9). Catalysed by glucose-6-phosphate isomerase: pgi (M4S28_02720).
(10) alpha-D-Glucose 6-phosphate <=> beta-D-Glucose 6-phosphate (R02739, EC 5.3.1.9). Catalysed by glucose-6-phosphate isomerase: pgi.

Formaldehyde assimilation, ribulose monophosphate pathway (module M00345, partly present):
(1) D-Ribulose 5-phosphate + Formaldehyde <=> D-arabino-Hex-3-ulose 6-phosphate. Reaction R05338.
(2) D-arabino-Hex-3-ulose 6-phosphate <=> D-Fructose 6-phosphate. Reaction R05339.
(3) D-Fructose 6-phosphate => D-Fructose 1,6-bisphosphate. ATP + D-Fructose 6-phosphate <=> ADP + D-Fructose 1,6-bisphosphate (R00756, EC 2.7.1.11). Catalysed by 6-phosphofructokinase 1: pfkA (M4S28_00130).
(4) D-Fructose 1,6-bisphosphate <=> D-Glyceraldehyde 3-phosphate. D-Fructose 1,6-bisphosphate <=> Glycerone phosphate + D-Glyceraldehyde 3-phosphate (R01068, EC 4.1.2.13). Catalysed by fructose-bisphosphate aldolase, class II: fbaA (M4S28_15200).

Further reactions:
- 2-Dehydro-3-deoxy-6-phospho-D-gluconate <=> D-Glyceraldehyde 3-phosphate + Pyruvate (R05605, EC 4.1.2.14). Catalysed by 2-dehydro-3-deoxyphosphogluconate aldolase / (4S)-4-hydroxy-2-oxoglutarate aldolase: M4S28_10995, M4S28_18945.
- D-Fructose 1,6-bisphosphate => D-Fructose 6-phosphate. D-Fructose 1,6-bisphosphate + H2O <=> D-Fructose 6-phosphate + Orthophosphate (R00762, EC 3.1.3.11). Catalysed by fructose-1,6-bisphosphatase II: glpX (M4S28_00005), glpX (M4S28_00095); fructose-1,6-bisphosphatase I: fbp (M4S28_15805).
- alpha-D-Glucose 6-phosphate <=> beta-D-Fructose 6-phosphate (R02740, EC 5.3.1.9). Catalysed by glucose-6-phosphate isomerase: pgi.
- D-Ribose <=> D-Ribose 5-phosphate. ATP + D-Ribose <=> ADP + D-Ribose 5-phosphate (R01051, EC 2.7.1.15). Catalysed by ribokinase: rbsK (M4S28_24225).
- alpha-D-Ribose 1-phosphate <=> D-Ribose 5-phosphate (R01057, EC 5.4.2.2, 5.4.2.7). Catalysed by phosphoglucomutase: pgm (M4S28_13115); phosphopentomutase: M4S28_14265.
- 2-Deoxy-D-ribose 1-phosphate <=> 2-Deoxy-D-ribose 5-phosphate (R02749, EC 5.4.2.7). Catalysed by phosphopentomutase: M4S28_14265.
- Deoxyribose <=> 2-Deoxy-D-ribose 5-phosphate. 2-Deoxy-D-ribose 5-phosphate + ADP <=> Deoxyribose + ATP (R02750, EC 2.7.1.15). Catalysed by ribokinase: rbsK.

Modules complete in this genome:
- Pentose phosphate pathway, oxidative phase, glucose-6P => ribulose-5P (M00006)
- Pentose phosphate pathway, non-oxidative phase, fructose-6P => ribose-5P (M00007)
